A KEGG organism pathway
Organism: Streptomyces sp. PAMC 26508 (Prokaryotes > Bacteria > Actinomycetota > Streptomyces)
Derived from the reference map by orthology, which does not show that the pathway is active here.

## Genes
F750_3555: peptidyl-prolyl cis-trans isomerase [K03767; EC 5.2.1.8]

This pathway is Viral life cycle - HIV-1 - Streptomyces sp. PAMC 26508.
KEGG pathway strp03250
Class: Genetic Information Processing > Information processing in viruses
